Biosynthesis of secondary metabolites - Siccibacter colletis (part 2 of 3)
KEGG pathway scol01110
Organism: Siccibacter colletis (Prokaryotes > Bacteria > Enterobacteria > Siccibacter)
Projected from a reference pathway through KEGG orthologs, so not all of it need apply to this organism.

Pantothenate biosynthesis, valine/L-aspartate => pantothenate (module M00119, complete in this genome):
(5) (R)-Pantoate + beta-Alanine <=> Pantothenate. ATP + (R)-Pantoate + beta-Alanine <=> AMP + Diphosphate + Pantothenate (R02473, EC 6.3.2.1). Catalysed by pantoate--beta-alanine ligase: panC (KFZ77_03715).

Leucine biosynthesis, 2-oxoisovalerate => 2-oxoisocaproate (module M00432, complete in this genome):
(1) 3-Methyl-2-oxobutanoic acid + Acetyl-CoA <=> alpha-Isopropylmalate. alpha-Isopropylmalate + CoA <=> Acetyl-CoA + 3-Methyl-2-oxobutanoic acid + H2O (R01213, EC 2.3.3.13). Catalysed by 2-isopropylmalate synthase: leuA (KFZ77_03430).
(2) alpha-Isopropylmalate <=> (2R,3S)-3-Isopropylmalate. alpha-Isopropylmalate <=> 2-Isopropylmaleate + H2O (R03968, EC 4.2.1.33). Catalysed by 3-isopropylmalate/(R)-2-methylmalate dehydratase large subunit: leuC (KFZ77_03420); 3-isopropylmalate/(R)-2-methylmalate dehydratase small subunit: leuD (KFZ77_03415). Then: (2R,3S)-3-Isopropylmalate <=> 2-Isopropylmaleate + H2O (R04001, EC 4.2.1.33). Catalysed by 3-isopropylmalate/(R)-2-methylmalate dehydratase large subunit: leuC; 3-isopropylmalate/(R)-2-methylmalate dehydratase small subunit: leuD.
(3) (2R,3S)-3-Isopropylmalate => 4-Methyl-2-oxopentanoate. (2R,3S)-3-Isopropylmalate + NAD+ <=> (2S)-2-Isopropyl-3-oxosuccinate + NADH + H+ (R04426, EC 1.1.1.85). Catalysed by 3-isopropylmalate dehydrogenase: leuB (KFZ77_03425). Then: 4-Methyl-2-oxopentanoate + CO2 <=> (2S)-2-Isopropyl-3-oxosuccinate (R01652). Non-enzymatic.

Phenylalanine biosynthesis, chorismate => phenylpyruvate => phenylalanine (module M00024, complete in this genome):
(1) Chorismate <=> Prephenate (R01715, EC 5.4.99.5). Catalysed by chorismate mutase / prephenate dehydratase: pheA (KFZ77_14690); chorismate mutase / prephenate dehydrogenase: tyrA (KFZ77_14700).
(2) Prephenate <=> Phenylpyruvate. Prephenate <=> Phenylpyruvate + H2O + CO2 (R01373, EC 4.2.1.51). Catalysed by chorismate mutase / prephenate dehydratase: pheA.
(3) Phenylpyruvate <=> L-Phenylalanine. L-Phenylalanine + 2-Oxoglutarate <=> Phenylpyruvate + L-Glutamate (R00694, EC 2.6.1.1, 2.6.1.57, 2.6.1.9). Catalysed by aspartate aminotransferase: KFZ77_06690; histidinol-phosphate aminotransferase: hisC; aromatic-amino-acid transaminase: tyrB (KFZ77_17665).

Cysteine biosynthesis, serine => cysteine (module M00021, complete in this genome):
(1) L-Serine <=> O-Acetyl-L-serine. L-Serine + Acetyl-CoA <=> O-Acetyl-L-serine + CoA (R00586, EC 2.3.1.30). Catalysed by serine O-acetyltransferase: cysE (KFZ77_18345).
(2) O-Acetyl-L-serine + Hydrogen sulfide <=> L-Cysteine. O-Acetyl-L-serine + Hydrogen sulfide <=> L-Cysteine + Acetate (R00897, EC 2.5.1.47). Catalysed by cysteine synthase: KFZ77_04635, cysK (KFZ77_13980).

C10-C20 isoprenoid biosynthesis, bacteria (module M00364, complete in this genome):
(1) Dimethylallyl diphosphate + Isopentenyl diphosphate <=> Geranyl diphosphate. Dimethylallyl diphosphate + Isopentenyl diphosphate <=> Diphosphate + Geranyl diphosphate (R01658, EC 2.5.1.1). Catalysed by farnesyl diphosphate synthase: ispA (KFZ77_04500).
(2) Geranyl diphosphate + Isopentenyl diphosphate <=> trans,trans-Farnesyl diphosphate. Geranyl diphosphate + Isopentenyl diphosphate <=> Diphosphate + trans,trans-Farnesyl diphosphate (R02003, EC 2.5.1.10). Catalysed by farnesyl diphosphate synthase: ispA.
(3) trans,trans-Farnesyl diphosphate + Isopentenyl diphosphate <=> Geranylgeranyl diphosphate. Reaction R02061. No gene is listed for this step.

Menaquinone biosynthesis, chorismate (+ polyprenyl-PP) => menaquinol (module M00116, partly present):
(1) Chorismate <=> Isochorismate (R01717, EC 5.4.4.2). Catalysed by isochorismate synthase: entC (KFZ77_05175).
(2) Isochorismate <=> 2-Succinyl-5-enolpyruvyl-6-hydroxy-3-cyclohexene-1-carboxylate. Isochorismate + 2-Oxoglutarate <=> 2-Succinyl-5-enolpyruvyl-6-hydroxy-3-cyclohexene-1-carboxylate + CO2 (R08165, EC 2.2.1.9). Catalysed by 2-succinyl-5-enolpyruvyl-6-hydroxy-3-cyclohexene-1-carboxylate synthase: menD (KFZ77_13490).
(3) 2-Succinyl-5-enolpyruvyl-6-hydroxy-3-cyclohexene-1-carboxylate <=> (1R,6R)-6-Hydroxy-2-succinylcyclohexa-2,4-diene-1-carboxylate. 2-Succinyl-5-enolpyruvyl-6-hydroxy-3-cyclohexene-1-carboxylate <=> (1R,6R)-6-Hydroxy-2-succinylcyclohexa-2,4-diene-1-carboxylate + Pyruvate (R08166, EC 4.2.99.20). Catalysed by 2-succinyl-6-hydroxy-2,4-cyclohexadiene-1-carboxylate synthase: menH (KFZ77_13485).
(4) (1R,6R)-6-Hydroxy-2-succinylcyclohexa-2,4-diene-1-carboxylate <=> 2-Succinylbenzoate. 2-Succinylbenzoate + H2O <=> (1R,6R)-6-Hydroxy-2-succinylcyclohexa-2,4-diene-1-carboxylate (R04031, EC 4.2.1.113). Catalysed by o-succinylbenzoate synthase: menC (KFZ77_13475).
(5) 2-Succinylbenzoate <=> 2-Succinylbenzoyl-CoA. ATP + 2-Succinylbenzoate + CoA <=> AMP + Diphosphate + 2-Succinylbenzoyl-CoA (R04030, EC 6.2.1.26). Catalysed by o-succinylbenzoate---CoA ligase: menE (KFZ77_13470).
(6) 2-Succinylbenzoyl-CoA <=> 1,4-Dihydroxy-2-naphthoyl-CoA. 2-Succinylbenzoyl-CoA <=> 1,4-Dihydroxy-2-naphthoyl-CoA + H2O (R07263, EC 4.1.3.36). Catalysed by naphthoate synthase: menB (KFZ77_13480).
(7) 1,4-Dihydroxy-2-naphthoyl-CoA <=> 1,4-Dihydroxy-2-naphthoate. 1,4-Dihydroxy-2-naphthoyl-CoA + H2O <=> 1,4-Dihydroxy-2-naphthoate + CoA (R07262, EC 3.1.2.28). Catalysed by 1,4-dihydroxy-2-naphthoyl-CoA hydrolase: menI (KFZ77_08125).
(8) 1,4-Dihydroxy-2-naphthoate + all-trans-Polyprenyl diphosphate <=> Demethylmenaquinol. all-trans-Polyprenyl diphosphate + 1,4-Dihydroxy-2-naphthoate <=> Demethylmenaquinol + Diphosphate + CO2 (R10757, EC 2.5.1.74). Catalysed by 1,4-dihydroxy-2-naphthoate polyprenyltransferase: menA (KFZ77_18245).
(9) Demethylmenaquinol <=> Menaquinol. Demethylmenaquinol + S-Adenosyl-L-methionine <=> Menaquinol + S-Adenosyl-L-homocysteine (R09736, EC 2.1.1.163). Catalysed by demethylmenaquinone methyltransferase / 2-methoxy-6-polyprenyl-1,4-benzoquinol methylase: ubiE.

Lysine biosynthesis, DAP aminotransferase pathway, aspartate => lysine (module M00527, partly present):
(1) L-Aspartate <=> 4-Phospho-L-aspartate. Reaction R00480 (lysC, thrA, KFZ77_18200), as in step 1 of module M00018.
(2) 4-Phospho-L-aspartate <=> L-Aspartate 4-semialdehyde. Reaction R02291 (asd), as in step 2 of module M00018.
(3) L-Aspartate 4-semialdehyde <=> (2S,4S)-4-Hydroxy-2,3,4,5-tetrahydrodipicolinate. L-Aspartate 4-semialdehyde + Pyruvate <=> (2S,4S)-4-Hydroxy-2,3,4,5-tetrahydrodipicolinate + H2O (R10147, EC 4.3.3.7). Catalysed by 4-hydroxy-tetrahydrodipicolinate synthase: KFZ77_08825, dapA (KFZ77_14165).
(4) (2S,4S)-4-Hydroxy-2,3,4,5-tetrahydrodipicolinate <=> 2,3,4,5-Tetrahydrodipicolinate. 2,3,4,5-Tetrahydrodipicolinate + NAD+ + H2O <=> (2S,4S)-4-Hydroxy-2,3,4,5-tetrahydrodipicolinate + NADH + H+ (R04198, EC 1.17.1.8). Catalysed by 4-hydroxy-tetrahydrodipicolinate reductase: dapB (KFZ77_03265). Alternatively: 2,3,4,5-Tetrahydrodipicolinate + NADP+ + H2O <=> (2S,4S)-4-Hydroxy-2,3,4,5-tetrahydrodipicolinate + NADPH + H+ (R04199, EC 1.17.1.8). Catalysed by 4-hydroxy-tetrahydrodipicolinate reductase: dapB.
(5) 2,3,4,5-Tetrahydrodipicolinate <=> LL-2,6-Diaminoheptanedioate. Reaction R07613. No gene is listed for this step.
(6) LL-2,6-Diaminoheptanedioate <=> meso-2,6-Diaminoheptanedioate (R02735, EC 5.1.1.7). Catalysed by diaminopimelate epimerase: dapF (KFZ77_18955).
(7) meso-2,6-Diaminoheptanedioate <=> L-Lysine. meso-2,6-Diaminoheptanedioate <=> L-Lysine + CO2 (R00451, EC 4.1.1.20). Catalysed by diaminopimelate decarboxylase: lysA (KFZ77_15885).

Ornithine-ammonia cycle (module M00978, partly present):
(1) Ammonia <=> L-Glutamine. ATP + L-Glutamate + Ammonia <=> ADP + Orthophosphate + L-Glutamine (R00253, EC 6.3.1.2). Catalysed by glutamine synthetase: glnA (KFZ77_18640).
(2) L-Glutamine <=> Carbamoyl phosphate. 2 ATP + L-Glutamine + HCO3- + H2O <=> 2 ADP + Orthophosphate + L-Glutamate + Carbamoyl phosphate (R00575, EC 6.3.5.5). Catalysed by carbamoyl-phosphate synthase large subunit: carB (KFZ77_03275); carbamoyl-phosphate synthase small subunit: carA (KFZ77_03270).
(3) Carbamoyl phosphate <=> L-Citrulline. Carbamoyl phosphate + L-Ornithine <=> Orthophosphate + L-Citrulline (R01398, EC 2.1.3.3). Catalysed by ornithine carbamoyltransferase: argF (KFZ77_16885).
(4) L-Citrulline <=> N-(L-Arginino)succinate. ATP + L-Citrulline + L-Aspartate <=> AMP + Diphosphate + N-(L-Arginino)succinate (R01954, EC 6.3.4.5). Catalysed by argininosuccinate synthase: KFZ77_18165.
(5) N-(L-Arginino)succinate <=> L-Arginine. N-(L-Arginino)succinate <=> Fumarate + L-Arginine (R01086, EC 4.3.2.1). Catalysed by argininosuccinate lyase: argH (KFZ77_18160).
(6) L-Arginine <=> CO2 + Ammonia. Reaction R13308. No gene is listed for this step.

dTDP-L-Rha biosynthesis, Glc-1P => dTDP-L-Rha (module M00793, partly present):
(1) D-Glucose 1-phosphate <=> dTDP-glucose. dTTP + D-Glucose 1-phosphate <=> Diphosphate + dTDP-glucose (R02328, EC 2.7.7.24). Catalysed by glucose-1-phosphate thymidylyltransferase: rfbA (KFZ77_19050).
(2) dTDP-glucose <=> dTDP-4-oxo-6-deoxy-D-glucose. dTDP-glucose <=> dTDP-4-oxo-6-deoxy-D-glucose + H2O (R06513, EC 4.2.1.46). Catalysed by dTDP-glucose 4,6-dehydratase: rffG (KFZ77_19055).
(3) dTDP-4-oxo-6-deoxy-D-glucose <=> dTDP-4-dehydro-beta-L-rhamnose. Reaction R06514. No gene is listed for this step.
(4) dTDP-4-dehydro-beta-L-rhamnose <=> dTDP-L-rhamnose. Reaction R02777. No gene is listed for this step.

Zeaxanthin biosynthesis, lycopene => beta-carotene => zeaxanthin (module M01045, partly present):
(1) Lycopene <=> gamma-Carotene. Reaction R05341. No gene is listed for this step.
(2) gamma-Carotene <=> beta-Carotene. Reaction R03824. No gene is listed for this step.
(3) beta-Carotene <=> beta-Cryptoxanthin. beta-Carotene + 2 Reduced ferredoxin + H+ + Oxygen <=> beta-Cryptoxanthin + 2 Oxidized ferredoxin + H2O (R07558, EC 1.14.15.24). Catalysed by beta-carotene 3-hydroxylase: KFZ77_09165.
(4) beta-Cryptoxanthin <=> Zeaxanthin. beta-Cryptoxanthin + 2 Reduced ferredoxin + H+ + Oxygen <=> Zeaxanthin + 2 Oxidized ferredoxin + H2O (R07559, EC 1.14.15.24). Catalysed by beta-carotene 3-hydroxylase: KFZ77_09165.

Further reactions:
3-Oxo-OPC8-CoA <=> OPC6-CoA. OPC6-CoA + Acetyl-CoA <=> CoA + 3-Oxo-OPC8-CoA (R07891, EC 2.3.1.16). Catalysed by acetyl-CoA acyltransferase: fadI (KFZ77_13795), fadA (KFZ77_18755).
3-Oxo-OPC6-CoA <=> OPC4-CoA. OPC4-CoA + Acetyl-CoA <=> CoA + 3-Oxo-OPC6-CoA (R07895, EC 2.3.1.16). Catalysed by acetyl-CoA acyltransferase: fadI, fadA.
3-Oxo-OPC4-CoA <=> (+)-7-Isojasmonic acid CoA. (+)-7-Isojasmonic acid CoA + Acetyl-CoA <=> CoA + 3-Oxo-OPC4-CoA (R07899, EC 2.3.1.16). Catalysed by acetyl-CoA acyltransferase: fadI, fadA.
Acetyl-CoA <=> Acetoacetyl-CoA. 2 Acetyl-CoA <=> CoA + Acetoacetyl-CoA (R00238, EC 2.3.1.16). Catalysed by acetyl-CoA acyltransferase: fadI, fadA.
trans-Anhydromevalonate 5-phosphate <=> Isopentenyl phosphate. trans-Anhydromevalonate 5-phosphate <=> Isopentenyl phosphate + CO2 (R12895, EC 4.1.1.126). Catalysed by flavin prenyltransferase: KFZ77_13685.
2-Phosphoglycolate <=> Glycolate. 2-Phosphoglycolate + H2O <=> Glycolate + Orthophosphate (R01334, EC 3.1.3.18). Catalysed by phosphoglycolate phosphatase: gph (KFZ77_01480).
Hydrogen peroxide <=> Oxygen. 2 Hydrogen peroxide <=> Oxygen + 2 H2O (R00009, EC 1.11.1.6). Catalysed by catalase: katE (KFZ77_07880), KFZ77_13440.
Glycine <=> L-Serine. 5,10-Methylenetetrahydrofolate + Glycine + H2O <=> Tetrahydrofolate + L-Serine (R00945, EC 2.1.2.1). Catalysed by glycine hydroxymethyltransferase: KFZ77_14445.
Hydroxypyruvate <=> D-Glycerate. D-Glycerate + NAD+ <=> Hydroxypyruvate + NADH + H+ (R01388, EC 1.1.1.81). Catalysed by glyoxylate/hydroxypyruvate/2-ketogluconate reductase: ghrB (KFZ77_00705); glyoxylate/hydroxypyruvate reductase: ghrA (KFZ77_07060).
Hydroxypyruvate <=> D-Glycerate. D-Glycerate + NADP+ <=> Hydroxypyruvate + NADPH + H+ (R01392, EC 1.1.1.79, 1.1.1.81). Catalysed by glyoxylate/hydroxypyruvate/2-ketogluconate reductase: ghrB; glyoxylate/hydroxypyruvate reductase: ghrA.
Glycine <=> Ammonia. Glycine + Tetrahydrofolate + NAD+ <=> 5,10-Methylenetetrahydrofolate + Ammonia + CO2 + NADH + H+ (R01221, EC 1.4.1.27). Catalysed by glycine cleavage system P protein (glycine dehydrogenase): gcvP (KFZ77_16155); dihydrolipoyl dehydrogenase: lpdA (KFZ77_03635); glycine cleavage system T protein (aminomethyltransferase): gcvT (KFZ77_16165); glycine cleavage system H protein: gcvH (KFZ77_16160).
3,4-Dihydroxy-L-phenylalanine <=> 4,5-seco-Dopa. 3,4-Dihydroxy-L-phenylalanine + Oxygen <=> 4,5-seco-Dopa (R08836, EC 1.13.11.-). Catalysed by 4,5-DOPA dioxygenase extradiol: ygiD (KFZ77_02955).
D-Fructose 6-phosphate <=> D-Mannose 6-phosphate. D-Mannose 6-phosphate <=> D-Fructose 6-phosphate (R00772, EC 5.3.1.8). Catalysed by mannose-6-phosphate isomerase: manA (KFZ77_08540).
D-Mannose 6-phosphate <=> D-Mannose 1-phosphate (R01818, EC 5.4.2.8). Catalysed by phosphomannomutase: cpsG (KFZ77_12765).
D-Mannose 1-phosphate <=> GDP-mannose. GTP + D-Mannose 1-phosphate <=> Diphosphate + GDP-mannose (R00885, EC 2.7.7.13). Catalysed by mannose-1-phosphate guanylyltransferase: cpsB (KFZ77_12770).
Anthraniloyl-CoA <=> 2-Methylquinolin-4-ol. Anthraniloyl-CoA + 2 Malonyl-CoA <=> 2-Methylquinolin-4-ol + 3 CO2 + 3 CoA (R12049, EC 2.3.1.-). Catalysed by acyl carrier protein: acpP (KFZ77_07330).
Indoleglycerol phosphate <=> Indole. Indoleglycerol phosphate <=> Indole + D-Glyceraldehyde 3-phosphate (R02340, EC 4.2.1.20). Catalysed by tryptophan synthase alpha chain: trpA; tryptophan synthase beta chain: trpB.
L-Methionine <=> S-Adenosyl-L-methionine. Orthophosphate + Diphosphate + S-Adenosyl-L-methionine <=> ATP + L-Methionine + H2O (R00177, EC 2.5.1.6). Catalysed by S-adenosylmethionine synthetase: metK (KFZ77_16280).
alpha-Carotene <=> Zeinoxanthin. alpha-Carotene + 2 Reduced ferredoxin + H+ + Oxygen <=> Zeinoxanthin + 2 Oxidized ferredoxin + H2O (R07530, EC 1.14.15.24). Catalysed by beta-carotene 3-hydroxylase: KFZ77_09165.
Canthaxanthin <=> Phoenicoxanthin. Canthaxanthin + 2 Reduced ferredoxin + H+ + Oxygen <=> Phoenicoxanthin + 2 Oxidized ferredoxin + H2O (R07568, EC 1.14.15.24). Catalysed by beta-carotene 3-hydroxylase: KFZ77_09165.
Phoenicoxanthin <=> Astaxanthin. Phoenicoxanthin + 2 Reduced ferredoxin + H+ + Oxygen <=> Astaxanthin + 2 Oxidized ferredoxin + H2O (R07572, EC 1.14.15.24). Catalysed by beta-carotene 3-hydroxylase: KFZ77_09165.
Prephenate <=> L-Arogenate. Oxaloacetate + L-Arogenate <=> L-Aspartate + Prephenate (R01731, EC 2.6.1.57). Catalysed by aromatic-amino-acid transaminase: tyrB.
L-Arogenate <=> L-Phenylalanine. L-Arogenate <=> L-Phenylalanine + H2O + CO2 (R00691, EC 4.2.1.51). Catalysed by chorismate mutase / prephenate dehydratase: pheA.
L-Lysine <=> Cadaverine. L-Lysine <=> Cadaverine + CO2 (R00462, EC 4.1.1.18). Catalysed by lysine decarboxylase: KFZ77_03940.
L-Glutamate + L-Cysteine => gamma-L-Glutamyl-L-cysteine. ATP + L-Glutamate + L-Cysteine <=> ADP + Orthophosphate + gamma-L-Glutamyl-L-cysteine (R00894, EC 6.3.2.2). Catalysed by glutamate---cysteine ligase: gshA (KFZ77_15140).
trans,trans-Farnesyl diphosphate <=> di-trans,poly-cis-Undecaprenyl diphosphate. trans,trans-Farnesyl diphosphate + 8 Isopentenyl diphosphate <=> di-trans,poly-cis-Undecaprenyl diphosphate + 8 Diphosphate (R06447, EC 2.5.1.31). Catalysed by undecaprenyl diphosphate synthase: ispU (KFZ77_03875).
trans,trans-Farnesyl diphosphate <=> all-trans-Octaprenyl diphosphate. trans,trans-Farnesyl diphosphate + 5 Isopentenyl diphosphate <=> all-trans-Octaprenyl diphosphate + 5 Diphosphate (R09248, EC 2.5.1.90). Catalysed by octaprenyl-diphosphate synthase: ispB (KFZ77_02280).
Acyl-carrier protein + Malonyl-CoA <=> Malonyl-[acyl-carrier protein]. Malonyl-CoA + Acyl-carrier protein <=> CoA + Malonyl-[acyl-carrier protein] (R01626, EC 2.3.1.39). Catalysed by [acyl-carrier-protein] S-malonyltransferase: fabD (KFZ77_07320).
Acetyl-CoA <=> Malonyl-CoA. ATP + Acetyl-CoA + HCO3- <=> ADP + Orthophosphate + Malonyl-CoA (R00742, EC 6.4.1.2). Catalysed by acetyl-CoA carboxylase, biotin carboxylase subunit: accC (KFZ77_01990); acetyl-CoA carboxylase carboxyl transferase subunit alpha: accA (KFZ77_03930); acetyl-CoA carboxylase carboxyl transferase subunit beta: accD (KFZ77_13710); acetyl-CoA carboxylase biotin carboxyl carrier protein: accB (KFZ77_01995).
Acetate <=> Acetyl-CoA. ATP + Acetate + CoA <=> AMP + Diphosphate + Acetyl-CoA (R00235, EC 6.2.1.1). Catalysed by acetyl-CoA synthetase: acs (KFZ77_17575).
Propanoyl-CoA + Acetyl-CoA <=> 2-Methylacetoacetyl-CoA. Propanoyl-CoA + Acetyl-CoA <=> CoA + 2-Methylacetoacetyl-CoA (R00927, EC 2.3.1.16). Catalysed by acetyl-CoA acyltransferase: fadI, fadA.
cis-beta-D-Glucosyl-2-hydroxycinnamate <=> cis-2-Hydroxycinnamate. cis-beta-D-Glucosyl-2-hydroxycinnamate + H2O <=> cis-2-Hydroxycinnamate + D-Glucose (R04998, EC 3.2.1.21). Catalysed by beta-glucosidase: bglX (KFZ77_13050).
Malonyl-CoA <=> Dodecanoyl-[acyl-carrier protein]. Malonyl-CoA + Acetyl-CoA <=> Dodecanoyl-[acyl-carrier protein] (R11671). Catalysed by 3-oxoacyl-[acyl-carrier protein] reductase: fabG (KFZ77_07325); enoyl-[acyl-carrier protein] reductase I: fabI (KFZ77_10575); [acyl-carrier-protein] S-malonyltransferase: fabD.
L-Aspartate <=> Oxaloacetate. L-Aspartate + 2-Oxoglutarate <=> Oxaloacetate + L-Glutamate (R00355, EC 2.6.1.1). Catalysed by aspartate aminotransferase: KFZ77_06690.
Oxaloacetate <=> Phosphoenolpyruvate. ATP + Oxaloacetate <=> ADP + Phosphoenolpyruvate + CO2 (R00341, EC 4.1.1.49). Catalysed by phosphoenolpyruvate carboxykinase (ATP): pckA (KFZ77_01395).
Pyruvate <=> Phosphoenolpyruvate. ATP + Pyruvate + H2O <=> AMP + Phosphoenolpyruvate + Orthophosphate (R00199, EC 2.7.9.2). Catalysed by pyruvate, water dikinase: ppsA (KFZ77_08105).
Pyruvate <=> Phosphoenolpyruvate. ATP + Pyruvate <=> ADP + Phosphoenolpyruvate (R00200, EC 2.7.1.40). Catalysed by pyruvate kinase: pykF (KFZ77_08270), pyk (KFZ77_11670).
Pyruvate <=> Acetyl-CoA. Pyruvate + CoA + NAD+ <=> Acetyl-CoA + CO2 + NADH + H+ (R00209, EC 1.2.1.104). Catalysed by pyruvate dehydrogenase E1 component: aceE (KFZ77_03625); dihydrolipoyl dehydrogenase: lpdA; pyruvate dehydrogenase E2 component (dihydrolipoyllysine-residue acetyltransferase): aceF (KFZ77_03630).
Pyruvate <=> Acetyl-CoA. 2 Reduced ferredoxin + Acetyl-CoA + CO2 + 2 H+ <=> 2 Oxidized ferredoxin + Pyruvate + CoA (R01196, EC 1.2.7.1). Catalysed by pyruvate-ferredoxin/flavodoxin oxidoreductase: nifJ (KFZ77_09990).
4-Coumarate <=> 4-Hydroxystyrene. 4-Coumarate <=> 4-Hydroxystyrene + CO2 (R02952, EC 4.1.1.102). Catalysed by flavin prenyltransferase: KFZ77_13685.
L-Tyrosine <=> 3-(4-Hydroxyphenyl)pyruvate. L-Tyrosine + 2-Oxoglutarate <=> 3-(4-Hydroxyphenyl)pyruvate + L-Glutamate (R00734, EC 2.6.1.1, 2.6.1.57, 2.6.1.9). Catalysed by aspartate aminotransferase: KFZ77_06690; histidinol-phosphate aminotransferase: hisC; aromatic-amino-acid transaminase: tyrB.
Dimethylallyl diphosphate <=> tRNA containing 6-isopentenyladenosine. Dimethylallyl diphosphate + tRNA adenine <=> Diphosphate + tRNA containing 6-isopentenyladenosine (R01122, EC 2.5.1.75). Catalysed by tRNA dimethylallyltransferase: miaA (KFZ77_17295).
Dimethylallyl diphosphate <=> 1-Hydroxy-2-methyl-2-butenyl 4-diphosphate. Dimethylallyl diphosphate + 2 Oxidized ferredoxin + H2O <=> 1-Hydroxy-2-methyl-2-butenyl 4-diphosphate + 2 Reduced ferredoxin + 2 H+ (R08210, EC 1.17.7.4). Catalysed by 4-hydroxy-3-methylbut-2-en-1-yl diphosphate reductase: ispH.
Menaquinone <=> Menaquinol. Menaquinone + H+ + NADH <=> Menaquinol + NAD+ (R02964, EC 1.6.5.2). Catalysed by NAD(P)H dehydrogenase (quinone): wrbA (KFZ77_06985); NAD(P)H dehydrogenase (quinone): KFZ77_17145.
Isochorismate <=> (2S,3S)-2,3-Dihydro-2,3-dihydroxybenzoate. Isochorismate + H2O <=> (2S,3S)-2,3-Dihydro-2,3-dihydroxybenzoate + Pyruvate (R03037, EC 3.3.2.1). Catalysed by bifunctional isochorismate lyase / aryl carrier protein: KFZ77_05185.
(2S,3S)-2,3-Dihydro-2,3-dihydroxybenzoate <=> 2,3-Dihydroxybenzoate. (2S,3S)-2,3-Dihydro-2,3-dihydroxybenzoate + NAD+ <=> 2,3-Dihydroxybenzoate + NADH + H+ (R01505, EC 1.3.1.28). Catalysed by 2,3-dihydro-2,3-dihydroxybenzoate dehydrogenase: entA (KFZ77_05190).
2,3-Dihydroxybenzoate <=> Enterochelin. 6 ATP + 3 2,3-Dihydroxybenzoate + 3 L-Serine <=> Enterochelin + 6 AMP + 6 Diphosphate (R07644, EC 6.3.2.14). Catalysed by bifunctional isochorismate lyase / aryl carrier protein: KFZ77_05185; enterobactin synthetase component D / holo-[acyl-carrier protein] synthase: entD (KFZ77_05125); 2,3-dihydroxybenzoate---[aryl-carrier protein] ligase: KFZ77_05180; L-serine---[L-seryl-carrier protein] ligase: KFZ77_05145.
Phylloquinol <=> Phylloquinone. Phylloquinone + NADH + H+ <=> Phylloquinol + NAD+ (R03816, EC 1.6.5.2). Catalysed by NAD(P)H dehydrogenase (quinone): wrbA; NAD(P)H dehydrogenase (quinone): KFZ77_17145.
Diacetyl <=> (S)-Acetoin. Diacetyl + NADH + H+ <=> (S)-Acetoin + NAD+ (R09078, EC 1.1.1.304). Catalysed by meso-butanediol dehydrogenase / (S,S)-butanediol dehydrogenase / diacetyl reductase: KFZ77_05015.
L-Valine <=> 3-Methyl-2-oxobutanoic acid. L-Valine + Pyruvate <=> 3-Methyl-2-oxobutanoic acid + L-Alanine (R01215, EC 2.6.1.66). Catalysed by valine--pyruvate aminotransferase: avtA (KFZ77_00610); alanine-synthesizing transaminase: alaA (KFZ77_13585).
2-Oxoglutarate <=> Succinyl-CoA. 2-Oxoglutarate + CoA + NAD+ <=> Succinyl-CoA + CO2 + NADH + H+ (R08549, EC 1.2.1.105). Catalysed by 2-oxoglutarate dehydrogenase E1 component: sucA (KFZ77_05700); dihydrolipoyl dehydrogenase: lpdA; 2-oxoglutarate dehydrogenase E2 component (dihydrolipoamide succinyltransferase): odhB (KFZ77_05705).
L-Glutamate <=> 2-Oxoglutarate. 2 L-Glutamate + NADP+ <=> L-Glutamine + 2-Oxoglutarate + NADPH + H+ (R00114, EC 1.4.1.13). Catalysed by glutamate synthase (NADPH) large chain: gltB (KFZ77_02155); glutamate synthase (NADPH) small chain: KFZ77_02150.
L-Glutamate <=> L-Glutamyl 5-phosphate. ATP + L-Glutamate <=> ADP + L-Glutamyl 5-phosphate (R00239, EC 2.7.2.11). Catalysed by glutamate 5-kinase: proB (KFZ77_04150).
L-Glutamate <=> N-Acetyl-L-glutamate. Acetyl-CoA + L-Glutamate <=> CoA + N-Acetyl-L-glutamate (R00259, EC 2.3.1.1). Catalysed by amino-acid N-acetyltransferase: argA (KFZ77_15755).
N-Acetyl-L-glutamate <=> N-Acetyl-L-glutamate 5-phosphate. ATP + N-Acetyl-L-glutamate <=> ADP + N-Acetyl-L-glutamate 5-phosphate (R02649, EC 2.7.2.8). Catalysed by acetylglutamate kinase: argB (KFZ77_18170).
Uroporphyrinogen I <=> Coproporphyrinogen I. Uroporphyrinogen I <=> Coproporphyrinogen I + 4 CO2 (R04972, EC 4.1.1.37). Catalysed by uroporphyrinogen decarboxylase: hemE.
Heme <=> Heme O. Heme + H2O + trans,trans-Farnesyl diphosphate <=> Heme O + Diphosphate (R07411, EC 2.5.1.141). Catalysed by heme o synthase: cyoE (KFZ77_04535).
3-Phospho-D-glycerate <=> 3-Phospho-D-glyceroyl phosphate. ATP + 3-Phospho-D-glycerate <=> ADP + 3-Phospho-D-glyceroyl phosphate (R01512, EC 2.7.2.3). Catalysed by phosphoglycerate kinase: pgk (KFZ77_16240).
3-Phospho-D-glycerate <=> 3-Phosphonooxypyruvate. 3-Phospho-D-glycerate + NAD+ <=> 3-Phosphonooxypyruvate + NADH + H+ (R01513, EC 1.1.1.95). Catalysed by D-3-phosphoglycerate dehydrogenase / 2-oxoglutarate reductase: serA (KFZ77_16205).
L-Serine <=> Pyruvate. L-Serine <=> Pyruvate + Ammonia (R00220, EC 4.3.1.17, 4.3.1.19). Catalysed by L-serine dehydratase: sdaA (KFZ77_11270), KFZ77_15690; threonine dehydratase: ilvA (KFZ77_19120).
L-Serine <=> O-Phospho-L-serine. O-Phospho-L-serine + H2O <=> L-Serine + Orthophosphate (R00582, EC 3.1.3.3). Catalysed by phosphoserine phosphatase: serB (KFZ77_16485).
O-Phospho-L-serine <=> 3-Phosphonooxypyruvate. O-Phospho-L-serine + 2-Oxoglutarate <=> 3-Phosphonooxypyruvate + L-Glutamate (R04173, EC 2.6.1.52). Catalysed by phosphoserine aminotransferase: serC (KFZ77_06590).
L-Serine <=> L-Cysteine. L-Serine + Hydrogen sulfide <=> L-Cysteine + H2O (R00891, EC 4.2.1.22). Catalysed by cystathionine beta-synthase: KFZ77_13915.
L-Serine <=> L-Cystathionine. L-Serine + L-Homocysteine <=> L-Cystathionine + H2O (R01290, EC 4.2.1.22). Catalysed by cystathionine beta-synthase: KFZ77_13915.
L-Cystathionine <=> L-Cysteine. L-Cystathionine + H2O <=> L-Cysteine + Ammonia + 2-Oxobutanoate (R01001, EC 4.4.1.1). Catalysed by cystathionine gamma-lyase: KFZ77_13920.
L-Cystathionine <=> L-Homocysteine. L-Cystathionine + H2O <=> L-Homocysteine + Ammonia + Pyruvate (R01286, EC 4.4.1.13). Catalysed by cysteine-S-conjugate beta-lyase: metC (KFZ77_03050); cysteine-S-conjugate beta-lyase: KFZ77_08520, KFZ77_11760.
L-Homocysteine <=> L-Methionine. 5-Methyltetrahydrofolate + L-Homocysteine <=> Tetrahydrofolate + L-Methionine (R00946, EC 2.1.1.13). Catalysed by 5-methyltetrahydrofolate--homocysteine methyltransferase: metH (KFZ77_17860).
2-(2'-Methylthio)ethylmalic acid <=> 3-(2'-Methylthio)ethylmalic acid (R08620, EC 4.2.1.170). Catalysed by 3-isopropylmalate/(R)-2-methylmalate dehydratase large subunit: leuC.
2-Oxo-5-methylthiopentanoic acid <=> Homomethionine. 2-Oxo-5-methylthiopentanoic acid + L-Amino acid <=> Homomethionine + 2-Oxo acid (R08622, EC 2.6.1.-). Catalysed by branched-chain amino acid aminotransferase: KFZ77_19130.
L-Homocysteine <=> L-Methionine. 5-Methyltetrahydropteroyltri-L-glutamate + L-Homocysteine <=> Tetrahydropteroyltri-L-glutamate + L-Methionine (R04405, EC 2.1.1.14). Catalysed by 5-methyltetrahydropteroyltriglutamate--homocysteine methyltransferase: metE (KFZ77_18870).
D-Glycerate <=> 2-Phospho-D-glycerate. D-Glycerate + ATP <=> 2-Phospho-D-glycerate + ADP (R08572, EC 2.7.1.165). Catalysed by glycerate 2-kinase: garK (KFZ77_02505).
2-Phospho-D-glycerate <=> Phosphoenolpyruvate. 2-Phospho-D-glycerate <=> Phosphoenolpyruvate + H2O (R00658, EC 4.2.1.11). Catalysed by enolase 1/2/3: eno (KFZ77_15610).
2-Phospho-D-glycerate <=> 3-Phospho-D-glycerate (R01518, EC 5.4.2.11, 5.4.2.12). Catalysed by 2,3-bisphosphoglycerate-dependent phosphoglycerate mutase: gpmA (KFZ77_05825); 2,3-bisphosphoglycerate-independent phosphoglycerate mutase: gpmM (KFZ77_18370); 2,3-bisphosphoglycerate-dependent phosphoglycerate mutase: gpmB (KFZ77_16440).
Ammonia <=> L-Glutamine. L-Glutamine + H2O <=> L-Glutamate + Ammonia (R00256, EC 3.5.1.2, 6.3.5.5). Catalysed by glutaminase: glsB (KFZ77_09125); carbamoyl-phosphate synthase large subunit: carB; carbamoyl-phosphate synthase small subunit: carA.
L-Proline <=> (S)-1-Pyrroline-5-carboxylate. L-Proline + NAD+ <=> (S)-1-Pyrroline-5-carboxylate + NADH + H+ (R01248, EC 1.5.1.2). Catalysed by pyrroline-5-carboxylate reductase: proC (KFZ77_04325).
L-Proline <=> (S)-1-Pyrroline-5-carboxylate. L-Proline + NADP+ <=> (S)-1-Pyrroline-5-carboxylate + NADPH + H+ (R01251, EC 1.5.1.2). Catalysed by pyrroline-5-carboxylate reductase: proC.
L-Proline <=> (S)-1-Pyrroline-5-carboxylate. L-Proline + Quinone <=> (S)-1-Pyrroline-5-carboxylate + Hydroquinone (R01253, EC 1.5.5.2). Catalysed by RHH-type transcriptional regulator, proline utilization regulon repressor / proline dehydrogenase / delta 1-pyrroline-5-carboxylate dehydrogenase: putA (KFZ77_07005).
ATP + Glycerol <=> ADP + sn-Glycerol 3-phosphate (R00847, EC 2.7.1.30). Catalysed by glycerol kinase: glpK (KFZ77_18265).
ATP + Glycerone <=> ADP + Glycerone phosphate (R01011, EC 2.7.1.29). Catalysed by glycerone kinase: KFZ77_16825.
Phosphatidate <=> CDP-diacylglycerol. CDP-diacylglycerol + H2O <=> CMP + Phosphatidate (R01797, EC 3.6.1.26). Catalysed by CDP-diacylglycerol pyrophosphatase: KFZ77_18300.
CDP-diacylglycerol <=> Phosphatidylserine. CDP-diacylglycerol + L-Serine <=> CMP + Phosphatidylserine (R01800, EC 2.7.8.8). Catalysed by CDP-diacylglycerol---serine O-phosphatidyltransferase: pssA (KFZ77_14615).
Phosphatidylserine <=> Phosphatidylethanolamine. Phosphatidylserine <=> Phosphatidylethanolamine + CO2 (R02055, EC 4.1.1.65). Catalysed by phosphatidylserine decarboxylase: psd (KFZ77_17365).
Phosphatidate <=> CDP-diacylglycerol. CTP + Phosphatidate <=> Diphosphate + CDP-diacylglycerol (R01799, EC 2.7.7.41). Catalysed by phosphatidate cytidylyltransferase: cdsA (KFZ77_03880), KFZ77_17880.
Phosphatidate <=> 1-Acyl-sn-glycerol 3-phosphate. Phosphatidate + CoA <=> 1-Acyl-sn-glycerol 3-phosphate + Acyl-CoA (R02241, EC 2.3.1.51). Catalysed by 1-acyl-sn-glycerol-3-phosphate acyltransferase: plsC (KFZ77_03015).
1,2-Diacyl-sn-glycerol <=> Phosphatidate. ATP + 1,2-Diacyl-sn-glycerol <=> ADP + Phosphatidate (R02240, EC 2.7.1.107). Catalysed by diacylglycerol kinase (ATP): KFZ77_17725.
Phosphatidylcholine <=> (9Z,12Z,15Z)-Octadecatrienoic acid. Phosphatidylcholine + H2O <=> 1-Acyl-sn-glycero-3-phosphocholine + (9Z,12Z,15Z)-Octadecatrienoic acid (R07859, EC 3.1.1.4). Catalysed by phospholipase A1/A2: pldA (KFZ77_18915).
Phosphatidylcholine <=> (9Z,12Z,15Z)-Octadecatrienoic acid. Phosphatidylcholine + H2O <=> 2-Acyl-sn-glycero-3-phosphocholine + (9Z,12Z,15Z)-Octadecatrienoic acid (R07860, EC 3.1.1.32). Catalysed by phospholipase A1/A2: pldA.
ADP <=> ATP. ATP + NDP <=> ADP + Nucleoside triphosphate (R00331, EC 2.7.4.6). Catalysed by nucleoside-diphosphate kinase: ndk (KFZ77_14315).
